1196172.3 (emmamglass/PATHGENN): D-Glutamine and D-glutamate metabolism
Organism: Listeria monocytogenes serotype 4b str. 02-1289
3 reactions and 3 genes.
The model file names no subsystems; reactions are grouped by the subsystem or pathway that their identifiers have in BiGG, VMH, KEGG or MetaCyc, so a group may be only a fragment of its pathway.
Identifiers like lmf:LMOf2365_1627 are KEGG genes, often of other species, which seem to stand in for this genome's matching genes.

- L-Alanine + UDP-MurNAc + ATP → UDP-N-acetylmuramoyl-L-alanine + ADP + Phosphate + H+ in the cytosol. UDP-N-acetylmuramate:L-alanine ligase (ADP-forming) (EC 6.3.2.8), encoded by lmf:LMOf2365_1627.
- UDP-N-acetylmuramoyl-L-alanine + ATP + D-Glutamate → UDP-N-acetylmuramoyl-L-alanyl-D-glutamate + ADP + Phosphate + H+ in the cytosol. UDP-N-acetylmuramoyl-L-alanine:D-glutamate ligase(ADP-forming) (EC 6.3.2.9), encoded by lmf:LMOf2365_2068.
- L-Glutamate ⇌ D-Glutamate in the cytosol. Glutamate Racemase (EC 5.1.1.3), encoded by lmo:lmo1237.

Genes: lmf:LMOf2365_1627, lmf:LMOf2365_2068, lmo:lmo1237